A KEGG organism pathway
Organism: Helicobacter mastomyrinus (Prokaryotes > Bacteria > Campylobacterota > Helicobacter)
Derived from the reference map by orthology, which does not show that the pathway is active here.
Only part of this genome's gene assignments is listed here.

[Reaction sequence 1]
1) D-Fructose 6-phosphate => D-Glucosamine 6-phosphate. L-Glutamine + D-Fructose 6-phosphate <=> L-Glutamate + D-Glucosamine 6-phosphate (R00768, EC 2.6.1.16). Catalysed by glutamine---fructose-6-phosphate transaminase (isomerizing): glmS (V3I05_06095).
2) D-Glucosamine 6-phosphate => alpha-D-Glucosamine 1-phosphate. alpha-D-Glucosamine 1-phosphate <=> D-Glucosamine 6-phosphate (R02060, EC 5.4.2.10). Catalysed by phosphoglucosamine mutase: glmM (V3I05_00190).
3) alpha-D-Glucosamine 1-phosphate => N-Acetyl-alpha-D-glucosamine 1-phosphate. Acetyl-CoA + alpha-D-Glucosamine 1-phosphate <=> CoA + N-Acetyl-alpha-D-glucosamine 1-phosphate (R05332, EC 2.3.1.157). Catalysed by bifunctional UDP-N-acetylglucosamine pyrophosphorylase / glucosamine-1-phosphate N-acetyltransferase: glmU (V3I05_05990).
4) N-Acetyl-alpha-D-glucosamine 1-phosphate => UDP-N-acetyl-alpha-D-glucosamine. UTP + N-Acetyl-alpha-D-glucosamine 1-phosphate <=> Diphosphate + UDP-N-acetyl-alpha-D-glucosamine (R00416, EC 2.7.7.23). Catalysed by bifunctional UDP-N-acetylglucosamine pyrophosphorylase / glucosamine-1-phosphate N-acetyltransferase: glmU.
5) UDP-N-acetyl-alpha-D-glucosamine => UDP-N-acetyl-3-(1-carboxyvinyl)-D-glucosamine. Phosphoenolpyruvate + UDP-N-acetyl-alpha-D-glucosamine <=> UDP-N-acetyl-3-(1-carboxyvinyl)-D-glucosamine + Orthophosphate (R00660, EC 2.5.1.7). Catalysed by UDP-N-acetylglucosamine 1-carboxyvinyltransferase: murA (V3I05_07670).
6) UDP-N-acetyl-3-(1-carboxyvinyl)-D-glucosamine => UDP-N-acetylmuramate. UDP-N-acetylmuramate + NAD+ <=> UDP-N-acetyl-3-(1-carboxyvinyl)-D-glucosamine + NADH + H+ (R03191, EC 1.3.1.98). Catalysed by UDP-N-acetylmuramate dehydrogenase: V3I05_08405. Alternatively: UDP-N-acetylmuramate + NADP+ <=> UDP-N-acetyl-3-(1-carboxyvinyl)-D-glucosamine + NADPH + H+ (R03192, EC 1.3.1.98). Catalysed by UDP-N-acetylmuramate dehydrogenase: V3I05_08405.

[Reaction sequence 2 (genes listed for only part of it)]
1) Sedoheptulose 7-phosphate <=> D-glycero-beta-D-manno-Heptose 7-phosphate (R05645, EC 5.3.1.28). Catalysed by D-sedoheptulose 7-phosphate isomerase: gmhA (V3I05_01910).
2) D-glycero-beta-D-manno-Heptose 7-phosphate => D-glycero-beta-D-manno-Heptose 1,7-bisphosphate. ATP + D-glycero-beta-D-manno-Heptose 7-phosphate <=> ADP + D-glycero-beta-D-manno-Heptose 1,7-bisphosphate (R05646, EC 2.7.1.167). Catalysed by D-beta-D-heptose 7-phosphate kinase / D-beta-D-heptose 1-phosphate adenosyltransferase: rfaE1 (V3I05_01915).
3) D-glycero-beta-D-manno-Heptose 1,7-bisphosphate => D-glycero-beta-D-manno-Heptose 1-phosphate. Reaction R05647.
4) D-glycero-beta-D-manno-Heptose 1-phosphate => ADP-D-glycero-beta-D-manno-heptose. ATP + D-glycero-beta-D-manno-Heptose 1-phosphate <=> Diphosphate + ADP-D-glycero-beta-D-manno-heptose (R05644, EC 2.7.7.70). Catalysed by D-beta-D-heptose 7-phosphate kinase / D-beta-D-heptose 1-phosphate adenosyltransferase: rfaE1.
5) ADP-D-glycero-beta-D-manno-heptose <=> ADP-L-glycero-beta-D-manno-heptose (R05176, EC 5.1.3.20). Catalysed by ADP-L-glycero-D-manno-heptose 6-epimerase: rfaD (V3I05_01920).

[Reaction sequence 3 (genes listed for only part of it)]
1) D-Ribulose 5-phosphate => D-Arabinose 5-phosphate. Reaction R01530.
2) D-Arabinose 5-phosphate => 3-Deoxy-D-manno-octulosonate 8-phosphate. 3-Deoxy-D-manno-octulosonate 8-phosphate + Orthophosphate <=> Phosphoenolpyruvate + D-Arabinose 5-phosphate + H2O (R03254, EC 2.5.1.55). Catalysed by 2-dehydro-3-deoxyphosphooctonate aldolase (KDO 8-P synthase): kdsA (V3I05_09125).
3) 3-Deoxy-D-manno-octulosonate 8-phosphate => 3-Deoxy-D-manno-octulosonate. Reaction R03350.
4) 3-Deoxy-D-manno-octulosonate => CMP-3-deoxy-D-manno-octulosonate. CTP + 3-Deoxy-D-manno-octulosonate <=> Diphosphate + CMP-3-deoxy-D-manno-octulosonate (R03351, EC 2.7.7.38). Catalysed by 3-deoxy-manno-octulosonate cytidylyltransferase (CMP-KDO synthetase): kdsB (V3I05_08570).

[Reaction sequence 4 (genes listed for only part of it)]
1) UDP-N-acetyl-alpha-D-glucosamine => UDP-2-acetamido-2,6-dideoxy-beta-L-arabino-hexos-4-ulose. UDP-N-acetyl-alpha-D-glucosamine <=> UDP-2-acetamido-2,6-dideoxy-beta-L-arabino-hexos-4-ulose + H2O (R09697, EC 4.2.1.115). Catalysed by UDP-N-acetylglucosamine 4,6-dehydratase: pseB (V3I05_04640).
2) UDP-2-acetamido-2,6-dideoxy-beta-L-arabino-hexos-4-ulose => UDP-4-amino-4,6-dideoxy-N-acetyl-beta-L-altrosamine. UDP-4-amino-4,6-dideoxy-N-acetyl-beta-L-altrosamine + 2-Oxoglutarate <=> UDP-2-acetamido-2,6-dideoxy-beta-L-arabino-hexos-4-ulose + L-Glutamate (R09825, EC 2.6.1.92). Catalysed by UDP-4-amino-4,6-dideoxy-L-N-acetyl-beta-L-altrosamine transaminase: pseC (V3I05_08945).
3) UDP-4-amino-4,6-dideoxy-N-acetyl-beta-L-altrosamine => UDP-2,4-bis(acetamido)-2,4,6-trideoxy-beta-L-altropyranose. Reaction R09842.
4) UDP-2,4-bis(acetamido)-2,4,6-trideoxy-beta-L-altropyranose => 2,4-Bis(acetamido)-2,4,6-trideoxy-beta-L-altropyranose. Reaction R09834.
5) 2,4-Bis(acetamido)-2,4,6-trideoxy-beta-L-altropyranose => Pseudaminic acid. 2,4-Bis(acetamido)-2,4,6-trideoxy-beta-L-altropyranose + Phosphoenolpyruvate + H2O <=> Pseudaminic acid + Orthophosphate (R09841, EC 2.5.1.97). Catalysed by pseudaminic acid synthase: pseI (V3I05_06960).
6) Pseudaminic acid => CMP-pseudaminic acid. Reaction R09843.

[Reaction sequence 5 (genes listed for only part of it)]
1) D-Glucose 1-phosphate => dTDP-glucose. dTTP + D-Glucose 1-phosphate <=> Diphosphate + dTDP-glucose (R02328, EC 2.7.7.24). Catalysed by glucose-1-phosphate thymidylyltransferase: rfbA (V3I05_09560).
2) dTDP-glucose => dTDP-4-oxo-6-deoxy-D-glucose. dTDP-glucose <=> dTDP-4-oxo-6-deoxy-D-glucose + H2O (R06513, EC 4.2.1.46). Catalysed by dTDP-glucose 4,6-dehydratase: rfbB (V3I05_09565).
3) dTDP-4-oxo-6-deoxy-D-glucose => dTDP-4-dehydro-beta-L-rhamnose. Reaction R06514.
4) dTDP-4-dehydro-beta-L-rhamnose => dTDP-L-rhamnose. Reaction R02777.

[Further reactions]
* D-Glucose 1-phosphate => CDP-glucose. CTP + D-Glucose 1-phosphate <=> Diphosphate + CDP-glucose (R00956, EC 2.7.7.33). Catalysed by glucose-1-phosphate cytidylyltransferase: rfbF (V3I05_09955).
* GDP-mannose => GDP-4-dehydro-6-deoxy-D-mannose. GDP-mannose <=> GDP-4-dehydro-6-deoxy-D-mannose + H2O (R00888, EC 4.2.1.47). Catalysed by GDPmannose 4,6-dehydratase: gmd (V3I05_01940).
* Sedoheptulose 7-phosphate <=> D-glycero-alpha-D-manno-Heptose 7-phosphate (R09769, EC 5.3.1.28). Catalysed by D-sedoheptulose 7-phosphate isomerase: gmhA.
* D-Glucose 1-phosphate => UDP-glucose. UTP + D-Glucose 1-phosphate <=> Diphosphate + UDP-glucose (R00289, EC 2.7.7.9). Catalysed by UTP--glucose-1-phosphate uridylyltransferase: galU (V3I05_07660).
* UDP-glucuronate => UDP-D-xylose. UDP-glucuronate <=> UDP-D-xylose + CO2 (R01384, EC 4.1.1.35). Catalysed by UDP-glucuronate decarboxylase: V3I05_02940.
* 2,4-Diacetamido-2,4,6-trideoxy-D-mannopyranose => N,N'-Diacetyllegionaminate. 2,4-Diacetamido-2,4,6-trideoxy-D-mannopyranose + Phosphoenolpyruvate + H2O <=> N,N'-Diacetyllegionaminate + Orthophosphate (R10304, EC 2.5.1.101). Catalysed by N,N'-diacetyllegionaminate synthase: neuB (V3I05_10170).
* UDP-glucose <=> UDP-alpha-D-galactose (R00291, EC 5.1.3.2). Catalysed by UDP-glucose 4-epimerase: galE (V3I05_09250).

Name of this pathway: Biosynthesis of nucleotide sugars - Helicobacter mastomyrinus
KEGG pathway hmy01250
Class: Pathway map

[Modules complete in this genome]
* CMP-KDO biosynthesis, ribulose-5P => CMP-KDO (M00063)
* ADP-LDmanHep biosynthesis, sedoheptulose-7P => ADP-LDmanHep (M00064)
* UDP-GlcNAc biosynthesis, prokaryotes, Fru-6P => UDP-GlcNAc (M00909)
* UDP-MurNAc biosynthesis, Fru-6P => UDP-MurNAc (M00995)
* UDP-Galf biosynthesis, UDP-Glc => UDP-Galf (M01004)
